Lactobacillus kunkeei DSM 12361 = ATCC 700308 (Tjmoutinho/Lactobacillus): Pentose phosphate pathway
Organism: Apilactobacillus kunkeei DSM 12361 = ATCC 700308
11 reactions and 11 genes.
The model file names no subsystems; reactions are grouped by the subsystem or pathway that their identifiers have in BiGG, VMH, KEGG or MetaCyc, so a group may be only a fragment of its pathway.

reaction | equation | compartment | EC | gene rule | PMID
beta-D-Glucose:NAD+ 1-oxoreductase | NAD + beta-D-Glucose <-> NADH + H+ + Gluconolactone | cytosol | 1.1.1.118, 1.1.1.47 | 1423768_._3_._peg_._423 or 1423768_._3_._peg_._423 | -
beta-D-Glucose:NADP+ 1-oxoreductase | NADP + beta-D-Glucose <-> NADPH + H+ + Gluconolactone | cytosol | 1.1.1.119, 1.1.1.47 | 1423768_._3_._peg_._423 or 1423768_._3_._peg_._423 | -
ATP:2-dehydro-3-deoxy-D-gluconate 6-phosphotransferase | ATP + 2-keto-3-deoxygluconate <-> ADP + H+ + 2-Keto-3-deoxy-6-phosphogluconate | cytosol | 2.7.1.178, 2.7.1.45 | 1423768_._3_._peg_._1102 or 1423768_._3_._peg_._75 | -
ATP:D-Gluconate 6-phosphotransferase | ATP + GLCN <-> ADP + H+ + 6-Phospho-D-gluconate | cytosol | 2.7.1.12 | 1423768_._3_._peg_._927 or 1423768_._3_._peg_._927 | -
6-Phospho-D-gluconate:NADP+ 2-oxidoreductase (decarboxylating) | NADP + 6-Phospho-D-gluconate -> NADPH + CO2 + D-Ribulose5-phosphate | cytosol | 1.1.1.351, 1.1.1.44 | 1423768_._3_._peg_._94 | -
D-Ribulose-5-phosphate 3-epimerase | D-Ribulose5-phosphate <-> D-Xylulose5-phosphate | cytosol | 5.1.3.1 | 1423768_._3_._peg_._678 | -
D-Xylulose 5-phosphate D-glyceraldehyde-3-phosphate-lyase (adding phosphate; acetyl-phosphate-forming) | Phosphate + D-Xylulose5-phosphate -> H2O + Glyceraldehyde3-phosphate + Acetylphosphate | cytosol | 4.1.2.22, 4.1.2.9 | 1423768_._3_._peg_._183 | -
D-ribose-5-phosphate aldose-ketose-isomerase | D-Ribulose5-phosphate -> ribose-5-phosphate | cytosol | 5.3.1.6 | - | -
ATP:D-ribose-5-phosphate diphosphotransferase | ATP + ribose-5-phosphate <-> AMP + H+ + PRPP | cytosol | 2.7.6.1 | 1423768_._3_._peg_._294 or 1423768_._3_._peg_._858 | -
beta-D-Glucose-6-phosphate:NADP+ 1-oxoreductase | NADP + beta-D-Glucose 6-phosphate <-> NADPH + H+ + 6-phospho-D-glucono-1-5-lactone | cytosol | 1.1.1.49 | 1423768_._3_._peg_._95 | -
6-Phospho-D-glucono-1,5-lactone lactonohydrolase | H2O + 6-phospho-D-glucono-1-5-lactone -> H+ + 6-Phospho-D-gluconate | cytosol | 3.1.1.31 | 1423768_._3_._peg_._1062 | -